One subsystem of Model Exported from COBRA Toolbox (duartetorreserick/Genome-scale_metabolic_reconstruction), a genome-scale metabolic model of an organism or community that the file does not name: 4 reactions and 2 genes.
The model file names no subsystems; reactions are grouped by the subsystem or pathway that their identifiers have in BiGG, VMH, KEGG or MetaCyc, so a group may be only a fragment of its pathway.

1. RXN-20457
   H2O + NADPH → (S)-NADPHX  (cytosol)

2. (6S)-6beta-hydroxy-1,4,5,6-tetrahydronicotinamide-adenine-dinucleotide-phosphate hydro-lyase (ADP-hydrolysing; NADPH-forming), EC 4.2.1.136
   ADP + (S)-NADPHX ⇌ H+ + phosphate + AMP + NADPH  (cytosol)
   Genes: G_PHVUL.003G091700 [PHVUL.003G091700]

3. RXN-20456
   H2O + NADPH → (R)-NADPHX  (cytosol)

4. (6R)-6beta-hydroxy-1,4,5,6-tetrahydronicotinamide-adenine-dinucleotide-phosphate 6-epimerase, EC 5.1.99.6
   (R)-NADPHX → (S)-NADPHX  (cytosol)
   Genes: G_PHVUL.009G037700 [PHVUL.009G037700]

Genes: G_PHVUL.003G091700, G_PHVUL.009G037700

Subsystem: NADPH repair (prokaryotes)